One subsystem of 2026092.4 (emmamglass/Gardnerella_Pangenome), a genome-scale metabolic model of Bifidobacteriaceae bacterium GH005: 14 reactions and 9 genes.
The model file names no subsystems; reactions are grouped by the subsystem or pathway that their identifiers have in BiGG, VMH, KEGG or MetaCyc, so a group may be only a fragment of its pathway.
Gene identifiers with a prefix, such as lpil:LIP_0154, appear to be sequence matches in KEGG and can belong to other species.

- ATP + 5-Formyltetrahydrofolate → ADP + Phosphate + 5-10-Methenyltetrahydrofolate in the cytosol. 5-Formyltetrahydrofolate Cyclo-Ligase (EC 6.3.3.2), encoded by lpil:LIP_0154.
- N-Formyl-GAR + 2 H+ + Tetrahydrofolate ⇌ 5-10-Methenyltetrahydrofolate + GAR + H2O in the cytosol. N2-Formyl-N1-(5-phospho-D-ribosyl)glycinamide formyltransferase (EC 2.1.2.2), encoded by gva:HMPREF0424_1029.
- H+ + 10-Formyltetrahydrofolate ⇌ H2O + 5-10-Methenyltetrahydrofolate in the cytosol. Methenyltetrahydrofolate Cyclohydrolase (EC 3.5.4.9), encoded by gva:HMPREF0424_0600.
- NADPH + 5-10-Methenyltetrahydrofolate ⇌ 5-10-Methylenetetrahydrofolate + NADP in the cytosol. Methylenetetrahydrofolate Dehydrogenase (Nadp+) (EC 1.5.1.5), encoded by gva:HMPREF0424_0600.
- NADH + H+ + 5-10-Methylenetetrahydrofolate ⇌ NAD + 5-Methyltetrahydrofolate in the cytosol. 5-Methyltetrahydrofolate:Nad+ Oxidoreductase (EC 1.5.1.20), encoded by gva:HMPREF0424_0933.
- NADPH + H+ + 5-10-Methylenetetrahydrofolate ⇌ NADP + 5-Methyltetrahydrofolate in the cytosol. 5,10-methylenetetrahydrofolate reductase (FADH)-(NADP) (EC 1.5.1.20), encoded by gva:HMPREF0424_0933.
- 10-Formyltetrahydrofolate + L-Methionyl-tRNA ⇌ Tetrahydrofolate + N-Formylmethionyl-tRNA + H+ in the cytosol. 10-Formyltetrahydrofolate:L-methionyl-tRNA N-formyltransferase (EC 2.1.2.9), encoded by tmr:Tmar_0918 or thep:DYI95_004580 or gva:HMPREF0424_0899.
- Folate + 2 NADPH + 2 H+ ⇌ 2 NADP + Tetrahydrofolate in the cytosol. 5,6,7,8-Tetrahydrofolate:Nadp+ Oxidoreductase (EC 1.5.1.3), encoded by gva:HMPREF0424_0405.
- NADP + Tetrahydrofolate ⇌ NADPH + H+ + Dihydrofolate in the cytosol. 5,6,7,8-tetrahydrofolate:NADP+ oxidoreductase (EC 1.5.1.3), encoded by gva:HMPREF0424_0405.
- Dihydrofolate + NAD ⇌ NADH + H+ + Folate in the cytosol. Dihydrofolate:NAD+ oxidoreductase (EC 1.5.1.3), encoded by gva:HMPREF0424_0405.
- 2 NAD + Tetrahydrofolate ⇌ 2 NADH + 2 H+ + Folate in the cytosol. 5,6,7,8-Tetrahydrofolate:NAD+ oxidoreductase (EC 1.5.1.3), encoded by gva:HMPREF0424_0405.
- NADP + Dihydrofolate ⇌ NADPH + H+ + Folate in the cytosol. Dihydrofolate:NADP+ oxidoreductase (EC 1.5.1.3), encoded by gva:HMPREF0424_0405.
- NADH + H+ + Dihydrofolate ⇌ NAD + Tetrahydrofolate in the cytosol. 5,6,7,8-Tetrahydrofolate:NAD+ oxidoreductase (EC 1.5.1.3), encoded by gva:HMPREF0424_0405.
- ATP + Formate + Tetrahydrofolate ⇌ ADP + Phosphate + 10-Formyltetrahydrofolate in the cytosol. Formate--Tetrahydrofolate Ligase (EC 6.3.4.3), encoded by gva:HMPREF0424_1261.

Subsystem: One carbon pool by folate